AGORA2 Staphylococcus aureus M0375: Thiamine metabolism
Organism: Staphylococcus aureus M0375
12 reactions and 9 genes.

1. 4-amino-5-hydroxymethyl-2-methylpyrimidine synthetase (AHMMPS)
   5-amino-1-(5-phospho-D-ribosyl)imidazole + H2O => 4-Amino-5-hydroxymethyl-2-methylpyrimidine + glycolaldehyde + 0.5 O2 + phosphate  (cytosol)

2. hydroxymethylpyrimidine kinase (ATP) (HMPK1), EC 2.7.1.49
   4-Amino-5-hydroxymethyl-2-methylpyrimidine + ATP => 4-Amino-2-methyl-5-phosphomethylpyrimidine + ADP + H+  (cytosol)
   Genes: UI5_RS09805

3. phosphomethylpyrimidine kinase (PMPK), EC 2.7.4.7
   4-Amino-2-methyl-5-phosphomethylpyrimidine + ATP => 2-Methyl-4-amino-5-hydroxymethylpyrimidine diphosphate + ADP  (cytosol)
   Genes: 1158528.3.2650_18.peg

4. thiamine-phosphate diphosphorylase (TMPPP), EC 2.5.1.3
   2-Methyl-4-amino-5-hydroxymethylpyrimidine diphosphate + 4-Methyl-5-(2-phosphoethyl)-thiazole + H+ => Diphosphate + Thiamin monophosphate  (cytosol)
   Genes: UI5_RS09795

5. Thiamin Phosphatase (THMP), EC 3.1.3.1, 3.1.3.100, 3.1.3.2
   H2O + Thiamin monophosphate => phosphate + Thiamin  (cytosol)

6. Thiamin Pyrophosphokinase (Ec 2.7.6.2) (TMDPK)
   ATP + Thiamin => AMP + H+ + Thiamine diphosphate  (cytosol)
   Genes: UI5_RS13840

7. thiaminase (TMN), EC 3.5.99.2
   H2O + Thiamin => 4-Amino-5-hydroxymethyl-2-methylpyrimidine + 4-Methyl-5-(2-hydroxyethyl)-thiazole + H+  (cytosol)
   Genes: UI5_RS09810

8. hydroxyethylthiazole kinase (HETZK), EC 2.7.1.50
   4-Methyl-5-(2-hydroxyethyl)-thiazole + ATP => 4-Methyl-5-(2-phosphoethyl)-thiazole + ADP + H+  (cytosol)
   Genes: UI5_RS09800

9. Thiamine-phosphate diphosphorylase (TMPPP_1)
   2-Methyl-4-amino-5-hydroxymethylpyrimidine diphosphate + 4-Methyl-5-[2-(phosphonooxy)ethyl]-1,3-thiazole-2-carboxylate + 2 H+ <=> CO2 + Diphosphate + Thiamin monophosphate  (cytosol)
   Genes: 1158528.3.2648_5.peg

10. 4-amino-2-methyl-5-phosphomethylpyrimidine synthetase (AMPMS2)
   5-amino-1-(5-phospho-D-ribosyl)imidazole + H2O + NAD+ => 4-Amino-2-methyl-5-phosphomethylpyrimidine + 2 Formate + 3 H+ + NADH  (cytosol)

11. tRNA uracil 4-sulfurtransferase (THII)
   Adenylyl-[ThiS protein] + S-sulfanylcysteine-[IscS protein] + NADPH <=> AMP + HS-[IscS protein] + NADP+ + Thiocarboxy-[ThiS protein]  (cytosol)
   Genes: 1158528.3.2262_21.peg

12. thiazole phosphate synthesis (THZPSN)
   ATP + L-cysteine + 1-deoxy-D-xylulose 5-phosphate + L-tyrosine => 4-Hydroxy-benzyl alcohol + 4-Methyl-5-(2-phosphoethyl)-thiazole + L-alanine + AMP + CO2 + H2O + H+ + Diphosphate  (cytosol)
   Genes: UI5_RS16085 and unknown genes

Genes: UI5_RS09800, UI5_RS09805, 1158528.3.2650_18.peg, 1158528.3.2262_21.peg, UI5_RS16085, UI5_RS13840, UI5_RS09810, UI5_RS09795, 1158528.3.2648_5.peg